reducedModel-iJO-EX_glc(e)-aerobic (zakandrewking/optSwap), a genome-scale metabolic model of Escherichia coli str. K-12 substr. MG1655: subsystems with one or two reactions

Nitrogen Metabolism
- Allantoin + H2O -> Allantoate + H+ in the cytosol. allantoinase (EC 3.5.2.5), encoded by allB [b0512].
- 2 H+ + H2O + (-)-Ureidoglycolate -> CO2 + Glyoxylate + 2 Ammonium in the cytosol. Ureidoglycolate hydrolase (EC 3.5.1.116, 3.5.3.19), encoded by allA [b0505].